One subsystem of GintestinalisAssemblageBGS_B (maureencarey/paradigm), a genome-scale metabolic model of an organism or community that the file does not name: 6 reactions and 2 genes.
The model file names no subsystems; reactions are grouped by the subsystem or pathway that their identifiers have in BiGG, VMH, KEGG or MetaCyc, so a group may be only a fragment of its pathway.

1. Aldehyde dehydrogenase  isobutyl alcohol  NAD, EC 1.1.1.1
   2 methylpropanal + H+ + NADH -> Isobutyl alcohol + NAD+  (cytoplasm)
   Genes: GSB_3593-t26_1-p1

2. Aldehyde dehydrogenase  tryptophol  NAD, EC 1.1.1.190
   H+ + Indole 3 acetaldehyde + NADH -> Indole 3 ethanol + NAD+  (cytoplasm)
   Genes: GSB_3593-t26_1-p1

3. Aldehyde dehydrogenase  2 methylbutanol  NAD, EC 1.1.1.1
   2 methylbutyraldehyde + H+ + NADH -> 2 methyl 1 butanol + NAD+  (cytoplasm)
   Genes: GSB_3593-t26_1-p1

4. Aldehyde dehydrogenase  2 methylbutanol  NADP, EC 1.1.1.2, 1.1.1.21
   2 methylbutyraldehyde + H+ + NADPH -> 2 methyl 1 butanol + NADP+  (cytoplasm)
   Genes: GSB_7260-t26_1-p1

5. Aldehyde dehydrogenase  isoamyl alcohol  NAD, EC 1.1.1.1, 1.1.1.265
   3 Methylbutanal + H+ + NADH -> Isoamyl alcohol + NAD+  (cytoplasm)
   Genes: GSB_3593-t26_1-p1

6. Aldehyde dehydrogenase  2 phenylethanol  NAD, EC 1.1.1.1, 1.1.1.90
   H+ + NADH + Phenylacetaldehyde -> 2 phenylethanol + NAD+  (cytoplasm)
   Genes: GSB_3593-t26_1-p1

Subsystem: Complex Alcohol Metabolism